A KEGG organism pathway
Organism: Polaromonas sp. SP1 (Prokaryotes > Bacteria > Betaproteobacteria > Polaromonas)
Genes are placed on KEGG's reference pathway by orthology. The organism may not use every step.

Genes:
mfd (DT070_18705): transcription-repair coupling factor [K03723; EC 5.6.2.4]
uvrA (DT070_03800): excinuclease ABC subunit A [K03701]
uvrA (DT070_09365): excinuclease ABC subunit A [K03701]
DT070_16110: excinuclease ABC subunit UvrA [K03701]
DT070_19375: excinuclease ABC subunit UvrB [K03702]
DT070_14730: excinuclease ABC subunit UvrC [K03703]
DT070_00485: DNA helicase II [K03657; EC 5.6.2.4]
DT070_00455: DNA polymerase I [K02335; EC 2.7.7.7]
DT070_17150: NAD-dependent DNA ligase LigA [K01972; EC 6.5.1.2]
DT070_01700: ATP-dependent DNA helicase [K10844; EC 5.6.2.3]

The pathway described above: Nucleotide excision repair - Polaromonas sp. SP1
KEGG pathway pos03420
Class: Genetic Information Processing > Replication and repair
